# Cardiolipin Biosynthesis CL(18:1(11Z)/22:6(4Z,7Z,10Z,13Z,16Z,19Z)/22:5(4Z,7Z,10Z,13Z,16Z)/22:5(7Z,10Z,13Z,16Z,19Z)) (SMP0094344, PW095365)

Organism: Rattus norvegicus
Category: Metabolic

## Reactions and transport
1. NADH + Dihydroxyacetone phosphate + Hydrogen Ion => NAD + Glycerol 3-phosphate; catalyst: Glycerol-3-phosphate dehydrogenase [NAD(+)], cytoplasmic (Gpd1l)
2. Glycerol 3-phosphate + cis-Vaccenoyl-CoA => Coenzyme A + LPA(18:1(11Z)/0:0); catalyst: Glycerol-3-phosphate acyltransferase 2, mitochondrial (Gpat2)
3. Docosahexaenoyl-CoA + LPA(18:1(11Z)/0:0) => Coenzyme A + PA(18:1(11Z)/22:6(4Z,7Z,10Z,13Z,16Z,19Z)); catalyst: 1-acylglycerol-3-phosphate O-acyltransferase 1
4. Transport: PA(18:1(11Z)/22:6(4Z,7Z,10Z,13Z,16Z,19Z)) [Mitochondrial Outer Membrane] => PA(18:1(11Z)/22:6(4Z,7Z,10Z,13Z,16Z,19Z)) [Mitochondrial Inner Membrane]
5. Cytidine triphosphate + PA(18:1(11Z)/22:6(4Z,7Z,10Z,13Z,16Z,19Z)) => CDP-DG(18:1(11Z)/22:6(4Z,7Z,10Z,13Z,16Z,19Z)) + Pyrophosphate; catalyst: Phosphatidate cytidylyltransferase (Cds2); EC 2.7.7.41
6. CDP-DG(18:1(11Z)/22:6(4Z,7Z,10Z,13Z,16Z,19Z)) + Glycerol 3-phosphate => Cytidine monophosphate + PGP(18:1(11Z)/22:6(4Z,7Z,10Z,13Z,16Z,19Z)); catalyst: CDP-diacylglycerol--glycerol-3-phosphate 3-phosphatidyltransferase (Pgs1); EC 2.7.8.5
7. Water + PGP(18:1(11Z)/22:6(4Z,7Z,10Z,13Z,16Z,19Z)) => Phosphate + PG(18:1(11Z)/22:6(4Z,7Z,10Z,13Z,16Z,19Z)); catalyst: Phosphatidylglycerophosphatase and protein-tyrosine phosphatase 1 (Ptpmt1)
8. CDP-DG(22:5(4Z,7Z,10Z,13Z,16Z)/22:5(7Z,10Z,13Z,16Z,19Z)) + PG(18:1(11Z)/22:6(4Z,7Z,10Z,13Z,16Z,19Z)) => Cytidine monophosphate + CL(18:1(11Z)/22:6(4Z,7Z,10Z,13Z,16Z,19Z)/22:5(4Z,7Z,10Z,13Z,16Z)/22:5(7Z,10Z,13Z,16Z,19Z)); catalyst: Cardiolipin synthase (CMP-forming) (Crls1)

## Linked pathways
Glycolysis via Dihydroxyacetone phosphate

## Proteins
Phosphatidate cytidylyltransferase (Cds2, G3V8W2); Phosphatidylglycerophosphatase and protein-tyrosine phosphatase 1 (Ptpmt1, G3V7B6); CDP-diacylglycerol--glycerol-3-phosphate 3-phosphatidyltransferase (Pgs1, D4A5W8); Cardiolipin synthase (CMP-forming) (Crls1, Q5U2V5); Glycerol-3-phosphate dehydrogenase [NAD(+)] (Gpd1l, D3ZAP9); Glycerol-3-phosphate acyltransferase 2, mitochondrial (Gpat2, D3ZI76); 1-acylglycerol-3-phosphate O-acyltransferase 1

## Metabolites
CDP-DG(18:1(11Z)/22:6(4Z,7Z,10Z,13Z,16Z,19Z)); CDP-DG(22:5(4Z,7Z,10Z,13Z,16Z)/22:5(7Z,10Z,13Z,16Z,19Z)); CL(18:1(11Z)/22:6(4Z,7Z,10Z,13Z,16Z,19Z)/22:5(4Z,7Z,10Z,13Z,16Z)/22:5(7Z,10Z,13Z,16Z,19Z)); Coenzyme A; Cytidine monophosphate; Cytidine triphosphate; Dihydroxyacetone phosphate; Docosahexaenoyl-CoA; Glycerol 3-phosphate; Hydrogen Ion; LPA(18:1(11Z)/0:0); NAD; NADH; PA(18:1(11Z)/22:6(4Z,7Z,10Z,13Z,16Z,19Z)); PG(18:1(11Z)/22:6(4Z,7Z,10Z,13Z,16Z,19Z)); PGP(18:1(11Z)/22:6(4Z,7Z,10Z,13Z,16Z,19Z)); Phosphate; Pyrophosphate; Water; cis-Vaccenoyl-CoA

## Description
Cardiolipin (CL) is an important component of the inner mitochondrial membrane where it constitutes about 20% of the total lipid composition. It is essential for the optimal function of numerous enzymes that are involved in mitochondrial energy metabolism (Wikipedia). Cardiolipin biosynthesis occurs mainly in the mitochondria, but there also exists an alternative synthesis route for CDP-diacylglycerol that takes place in the endoplasmic reticulum. This second route may supplement this pathway. All membrane-localized enzymes are coloured dark green in the image. First, dihydroxyacetone phosphate (or glycerone phosphate) from glycolysis is used by the cytosolic enzyme glycerol-3-phosphate dehydrogenase [NAD(+)] to synthesize sn-glycerol 3-phosphate. Second, the mitochondrial outer membrane enzyme glycerol-3-phosphate acyltransferase esterifies an acyl-group to the sn-1 position of sn-glycerol 3-phosphate to form 1-acyl-sn-glycerol 3-phosphate (lysophosphatidic acid or LPA). Third, the enzyme 1-acyl-sn-glycerol-3-phosphate acyltransferase converts LPA into phosphatidic acid (PA or 1,2-diacyl-sn-glycerol 3-phosphate) by esterifying an acyl-group to the sn-2 position of the glycerol backbone. PA is then transferred to the inner mitochondrial membrane to continue cardiolipin synthesis. Fourth, magnesium-dependent phosphatidate cytidylyltransferase catalyzes the conversion of PA into CDP-diacylglycerol. Fifth, CDP-diacylglycerol--glycerol-3-phosphate 3-phosphatidyltransferase synthesizes phosphatidylglycerophosphate (PGP). Sixth, phosphatidylglycerophosphatase and protein-tyrosine phosphatase dephosphorylates PGP to form phosphatidylglycerol (PG). Last, cardiolipin synthase catalyzes the synthesis of cardiolipin by transferring a phosphatidyl group from a second CDP-diacylglycerol to PG. It requires a divalent metal cation cofactor.